Tetracycline biosynthesis in Helicobacter pylori (strain Lithuania75)
Subsystem of Path2Models BMID000000142168, a genome-scale metabolic model of Helicobacter pylori (strain Lithuania75). It holds 1 reaction and 4 genes.
The model assigns no subsystems; reactions are grouped by the KEGG pathway of their KEGG reaction, so a group may be only a fragment of its pathway. Arrows are two-way because the pipeline did not curate directions.

1. Acetyl-CoA:carbon-dioxide ligase (ADP-forming) (MNXR358_i), EC 6.4.1.2
   H(+) + malonyl-CoA(5-) + ADP + phosphate ⇌ acetyl-CoA(4-) + ATP + bicarbonate  (intracellular)
   Genes: HPLT_02765 or HPLT_04840 or HPLT_05360 or HPLT_05365